Valine, leucine, and isoleucine metabolism in an organism or community that the file does not name
Subsystem of CP022561 (sDiegoMart/coralme), a genome-scale metabolic model of an organism or community that the file does not name. It holds 17 reactions and 13 genes.
The model file names no subsystems; reactions are grouped by the subsystem or pathway that their identifiers have in BiGG, VMH, KEGG or MetaCyc, so a group may be only a fragment of its pathway.

- H2O + (S)-3-Hydroxyisobutyryl-CoA → H+ + CoA + 3-Hydroxy-2-methylpropanoate in the cytosol. 3-hydroxyisobutyryl-CoA hydrolase (EC 3.1.2.4), no gene assigned.
- H+ + 2 Pyruvate → CO2 + (S)-2-Acetolactate in the cytosol. Acetolactate synthase (EC 2.2.1.6), encoded by G_PA14_09820 or (G_PA14_62150 and G_PA14_62160).
- NADP+ + (R)-2,3-Dihydroxy-3-methylbutanoate ⇌ H+ + NADPH + (S)-2-Acetolactate in the cytosol. Ketol-acid reductoisomerase (2,3-dihydroxy-3-methylbutanoate) (EC 1.1.1.383, 1.1.1.86), encoded by G_PA14_62130.
- O2 + 2 Isobutyryl-CoA → 2 H2O + 2 2-Methylprop-2-enoyl-CoA in the cytosol. Acyl CoA dehydrogenase  isobutyryl CoA (EC 1.3.99.2), encoded by G_PA14_31540.
- (R)-2,3-Dihydroxy-3-methylbutanoate → H2O + 3-Methyl-2-oxobutanoate in the cytosol. Dihydroxy-acid dehydratase (2,3-dihydroxy-3-methylbutanoate) (EC 4.2.1.9), encoded by G_PA14_04630.
- H2O + 3-Methyl-2-oxobutanoate + Acetyl-CoA → H+ + CoA + 3-Carboxy-3-hydroxy-4-methylpentanoate in the cytosol. 2-isopropylmalate synthase (EC 2.3.3.13), encoded by G_PA14_15030.
- H2O + 2-Isopropylmaleate ⇌ 3-Carboxy-3-hydroxy-4-methylpentanoate in the cytosol. 2-isopropylmalate hydratase (EC 4.2.1.33, 4.2.1.35), encoded by G_PA14_23750 and G_PA14_23760.
- 2-Oxoglutarate + L-Valine ⇌ L-Glutamate + 3-Methyl-2-oxobutanoate in the cytosol. Valine transaminase (EC 2.6.1.42, 2.6.1.6), encoded by G_PA14_66260.
- 2-Oxoglutarate + L-Isoleucine ⇌ L-Glutamate + (S)-3-Methyl-2-oxopentanoate in the cytosol. Isoleucine transaminase (EC 2.6.1.42), encoded by G_PA14_66260.
- L-Glutamate + 4-Methyl-2-oxopentanoate → 2-Oxoglutarate + L-Leucine in the cytosol. Leucine transaminase (irreversible) (EC 2.6.1.42, 2.6.1.6, 2.6.1.67), encoded by G_PA14_66260.
- NAD+ + 3-Carboxy-2-hydroxy-4-methylpentanoate → H+ + NADH + 3-Carboxy-4-methyl-2-oxopentanoate in the cytosol. 3-isopropylmalate dehydrogenase (EC 1.1.1.85), encoded by G_PA14_23790.
- H+ + 3-Carboxy-4-methyl-2-oxopentanoate → CO2 + 4-Methyl-2-oxopentanoate in the cytosol. 2-Oxo-4-methyl-3-carboxypentanoate decarboxylation (EC 1.1.1.85), encoded by G_PA_s0001.
- 3-Carboxy-2-hydroxy-4-methylpentanoate ⇌ H2O + 2-Isopropylmaleate in the cytosol. 3-isopropylmalate dehydratase (EC 4.2.1.33, 4.2.1.35), encoded by G_PA14_23750 and G_PA14_23760.
- L-Threonine → Ammonium + 2-Oxobutanoate in the cytosol. L-threonine deaminase (EC 4.3.1.19), encoded by G_PA14_04320 or G_PA14_04320.
- H+ + Pyruvate + 2-Oxobutanoate → CO2 + (S)-2-Aceto-2-hydroxybutanoate in the cytosol. 2-aceto-2-hydroxybutanoate synthase (EC 2.2.1.6), encoded by G_PA14_09820 or (G_PA14_62150 and G_PA14_62160).
- H+ + NADPH + (S)-2-Aceto-2-hydroxybutanoate ⇌ NADP+ + (R)-2,3-Dihydroxy-3-methylpentanoate in the cytosol. Ketol-acid reductoisomerase (2-Acetolactate) (EC 1.1.1.86), encoded by G_PA14_62130.
- (R)-2,3-Dihydroxy-3-methylpentanoate → H2O + (S)-3-Methyl-2-oxopentanoate in the cytosol. Dihydroxy-acid dehydratase (2,3-dihydroxy-3-methylpentanoate) (EC 4.2.1.9, 4.2.1.96), encoded by G_PA14_04630.